AGORA2 Acinetobacter baumannii 1656 2: Fatty acid oxidation
Organism: Acinetobacter baumannii 1656 2
8 reactions and 11 genes.

- Acetyl-CoA + Butanoyl-CoA <-> 3-Oxohexanoyl-CoA + CoA in the cytosol. acetyl-CoA C-acyltransferase (butanoyl-CoA) (r) (EC 2.3.1.16), encoded by (ABK1_RS11385 or ABK1_RS15990 or ABK1_RS01835 or ABK1_RS07675 or ABK1_RS15945) or (ABK1_RS01835 or ABK1_RS11385 or ABK1_RS09485 or ABK1_RS15945 or ABK1_RS07675 or ABK1_RS15990 or ABK1_RS12360 or ABK1_RS12555).
- Acetyl-CoA + Hexanoyl-CoA (n-C6:0CoA) <-> 3-Oxooctanoyl-CoA + CoA in the cytosol. acetyl-CoA C-acyltransferase (hexanoyl-CoA) (r) (EC 2.3.1.16), encoded by ABK1_RS15990 or ABK1_RS01835 or ABK1_RS11385 or ABK1_RS15945 or ABK1_RS07675.
- Acetyl-CoA + Octanoyl-CoA (n-C8:0CoA) <-> 3-Oxodecanoyl-CoA + CoA in the cytosol. acetyl-CoA C-acyltransferase (octanoyl-CoA) (r) (EC 2.3.1.16), encoded by ABK1_RS07675 or ABK1_RS15945 or ABK1_RS11385 or ABK1_RS01835 or ABK1_RS15990.
- Acetyl-CoA + Decanoyl-CoA (n-C10:0CoA) <-> 3-Oxododecanoyl-CoA + CoA in the cytosol. acetyl-CoA C-acyltransferase (decanoyl-CoA) (r) (EC 2.3.1.16), encoded by ABK1_RS15990 or ABK1_RS01835 or ABK1_RS11385 or ABK1_RS15945 or ABK1_RS07675.
- Acetyl-CoA + Dodecanoyl-CoA (n-C12:0CoA) <-> 3-Oxotetradecanoyl-CoA + CoA in the cytosol. acetyl-CoA C-acyltransferase (dodecanoyl-CoA) (r) (EC 2.3.1.16), encoded by ABK1_RS01835 or ABK1_RS15990 or ABK1_RS11385 or ABK1_RS15945 or ABK1_RS07675.
- Acetyl-CoA + Tetradecanoyl-CoA (n-C14:0CoA) <-> 3-oxopalmitoyl-CoA(4-) + CoA in the cytosol. acetyl-CoA C-acyltransferase (tetradecanoyl-CoA) (r) (EC 2.3.1.16), encoded by ABK1_RS15945 or ABK1_RS07675 or ABK1_RS01835 or ABK1_RS15990 or ABK1_RS11385.
- acyl carrier protein + Acetyl-CoA <-> Acetyl-ACP + CoA in the cytosol. Acetyl Coenzyme A Acp Transacylase (EC 2.3.1.38), encoded by ABK1_RS08475 and unknown gene.
- acyl carrier protein + Malonyl-CoA <-> CoA + Malonyl-[acyl-carrier protein] in the cytosol. Malonyl Coenzyme A-Acp Transacylase (EC 2.3.1.85), encoded by ABK1_RS09870 or ABK1_RS04230.